One subsystem of EMBL GEMs Acidobacterium capsulatum ATCC 51196, a genome-scale metabolic model of Acidobacterium capsulatum ATCC 51196: 91 reactions and 77 genes.
The model file names no subsystems; reactions are grouped by the subsystem or pathway that their identifiers have in BiGG, VMH, KEGG or MetaCyc, so a group may be only a fragment of its pathway.

reaction | equation | compartment | EC | gene rule | PMID
2-dehydro-D-gluconate reductase (NADH) | H+ + NADH + 2-Dehydro-D-gluconate → D-Gluconate + NAD+ | cytosol | - | - | -
5-dehydro-D-gluconate reductase | 5-Dehydro-D-gluconate + H+ + NADPH ⇌ D-Gluconate + NADP+ | cytosol | 1.1.1.69 | WP_015897744.1 | -
Gluconokinase | ATP + D-Gluconate → 6-Phospho-D-gluconate + ADP + H+ | cytosol | 2.7.1.12 | WP_012680711.1 | -
Arabinose-5-phosphate isomerase | D-Ribulose 5-phosphate ⇌ D-Arabinose 5-phosphate | cytosol | 5.3.1.13 | WP_015896800.1 | -
N-acetylmuramate 6-phosphate hydrolase | N-acetylmuramate 6-phosphate + H2O → N-Acetyl-D-glucosamine 6-phosphate + D-Lactate | cytosol | 4.2.1.126 | WP_015896520.1 | -
N-acetylglucosamine-6-phosphate deacetylase | N-Acetyl-D-glucosamine 6-phosphate + H2O → Acetate + D-Glucosamine 6-phosphate | cytosol | 3.5.1.25 | WP_015896276.1 | -
Adenosine hydrolase | Adenosine + H2O → Adenine + D-Ribose | cytosol | 3.2.2.8 | WP_015897718.1 | -
Ribokinase | ATP + D-Ribose → ADP + H+ + Alpha-D-Ribose 5-phosphate | cytosol | 2.7.1.15 | WP_015898509.1 | -
Phosphopentomutase | Alpha-D-Ribose 1-phosphate ⇌ Alpha-D-Ribose 5-phosphate | cytosol | 5.4.2, 5.4.2.2, 5.4.2.7 | WP_012680545.1 or WP_015896197.1 | -
Ribose 5-phosphate phosphatase | H2O + Alpha-D-Ribose 5-phosphate → Phosphate + D-Ribose | cytosol | - | WP_015896870.1 | -
Aldehyde dehydrogenase (butanal, NAD) | Butanal + H2O + NAD+ → Butyrate (n-C4:0) + 2 H+ + NADH | cytosol | - | WP_015898511.1 | -
Allantoate amidohydrolase | Allantoate + 2 H+ + 2 H2O → CO2 + 2 Ammonium + (-)-Ureidoglycolate | cytosol | 3.5.3.9 | - | -
Altronate hydrolase | D-Altronate → 2-Dehydro-3-deoxy-D-gluconate + H2O | cytosol | 4.2.1.7 | WP_015898318.1 | -
2-dehydro-3-deoxygluconokinase | 2-Dehydro-3-deoxy-D-gluconate + ATP → 2-Dehydro-3-deoxy-D-gluconate 6-phosphate + ADP + H+ | cytosol | 2.7.1.45 | WP_015896024.1 or WP_015896281.1 | -
L-fucose isomerase | D Arabinose ⇌ D-Ribulose | cytosol | 5.3.1.3 | WP_015895889.1 | -
L-arabinose isomerase | L-Arabinose ⇌ L-Ribulose | cytosol | 5.3.1.4 | - | -
L-ribulokinase (L-ribulose) | ATP + L-Ribulose → ADP + H+ + L-Ribulose 5-phosphate | cytosol | 2.7.1.16 | WP_015897846.1 | -
L-ribulose-phosphate 4-epimerase | L-Ribulose 5-phosphate ⇌ D-Xylulose 5-phosphate | cytosol | 5.1.3.4 | WP_015897850.1 | -
3,5-cyclic-nucleotide phosphodiesterase | H2O + Cyclic diguanosine monophosphate → H+ + 5-Phosphoguanylyl(3->5)guanosine | cytosol | - | WP_015895928.1 or WP_015896099.1 or WP_015896210.1 or WP_041839282.1 or WP_052294632.1 or WP_052294850.1 | -
Cytidine hydrolase | Cytidine + H2O → Cytosine + D-Ribose | cytosol | 3.2.2.8 | WP_015897718.1 | -
Deoxyribokinase | ATP + Deoxyribose → 2-Deoxy-D-ribose 5-phosphate + ADP + H+ | cytosol | 2.7.1.15 | WP_015898509.1 | -
Deoxyribose-phosphate aldolase | 2-Deoxy-D-ribose 5-phosphate → Acetaldehyde + Glyceraldehyde 3-phosphate | cytosol | 4.1.2.4 | WP_015898510.1 | -
Aldehyde dehydrogenase (acetaldehyde, NAD) | Acetaldehyde + H2O + NAD+ → Acetate + 2 H+ + NADH | cytosol | 1.2.1.5 | WP_015896812.1 or WP_015896991.1 or WP_015897796.1 or WP_015898511.1 | -
Tagatose-bisphosphate aldolase | D-Tagatose 1,6-biphosphate ⇌ Dihydroxyacetone phosphate + Glyceraldehyde 3-phosphate | cytosol | 4.1.2.40 | WP_041839583.1 | -
Glycerol-3-phosphate dehydrogenase (NADP) | Glycerol 3-phosphate + NADP+ ⇌ Dihydroxyacetone phosphate + H+ + NADPH | cytosol | 1.1.1.94 | WP_015898440.1 | -
Rhamnulose-1-phosphate aldolase | L-Rhamnulose 1-phosphate ⇌ Dihydroxyacetone phosphate + L-Lactaldehyde | cytosol | 4.1.2.19 | - | -
Lactaldehyde dehydrogenase | H2O + L-Lactaldehyde + NAD+ → 2 H+ + L-Lactate + NADH | cytosol | 1.2.1.22 | WP_015898511.1 | -
Beta-fructofuranosidase | H2O + Sucrose 6-phosphate → D-Fructose + D-Glucose 6-phosphate | cytosol | 3.2.1.26 | WP_012680435.1 | -
Hexokinase (D-fructose:ATP) | ATP + D-Fructose → ADP + D-Fructose 6-phosphate + H+ | cytosol | 2.7.1.4 | WP_083770460.1 | -
D-fructose 6-phosphate phosphatase | D-Fructose 6-phosphate + H2O → D-Fructose + Phosphate | cytosol | - | WP_015896870.1 | -
Mannose-6-phosphate isomerase | D-Mannose 6-phosphate ⇌ D-Fructose 6-phosphate | cytosol | 5.3.1.8 | WP_015896198.1 or WP_015896199.1 | -
Phosphoglucomutase | D-Glucose 1-phosphate ⇌ D-Glucose 6-phosphate | cytosol | 5.4.2.5 | WP_012680545.1 or WP_012680703.1 or WP_015896197.1 or WP_015896858.1 or WP_041839412.1 | -
Alpha,alpha-trehalose-phosphate synthase (UDP-forming) | D-Glucose 6-phosphate + UDPglucose → H+ + Alpha,alpha'-Trehalose 6-phosphate + UDP | cytosol | 2.4.1.15 | WP_015898022.1 | -
Trehalose-6-phosphate hydrolase | H2O + Alpha,alpha'-Trehalose 6-phosphate → D-Glucose 6-phosphate + D-Glucose | cytosol | 3.2.1.93 | WP_015896011.1 or WP_015897590.1 or WP_083770600.1 | -
Trehalose-phosphatase | H2O + Alpha,alpha'-Trehalose 6-phosphate → Phosphate + Trehalose | cytosol | 3.1.3.12 | WP_083770622.1 | -
Maltose trehalose isomerase | Trehalose ⇌ Maltose | cytosol | 5.4.99.16 | WP_015896010.1 | -
Amylomaltase (maltotriose) | Maltose + Maltotriose → D-Glucose + Maltotetraose | cytosol | 2.4.1.25 | WP_015896220.1 | -
Amylomaltase (maltotetraose) | Maltose + Maltotetraose → D-Glucose + Maltopentaose | cytosol | 2.4.1.25 | WP_015896220.1 | -
Amylomaltase (maltopentaose) | Maltose + Maltopentaose → D-Glucose + Maltohexaose | cytosol | 2.4.1.25 | WP_015896220.1 | -
Amylomaltase (maltohexaose) | Maltose + Maltohexaose → D-Glucose + Maltoheptaose | cytosol | 2.4.1.25 | WP_015896220.1 | -
Maltodextrin glucosidase (maltoheptaose) | H2O + Maltoheptaose → D-Glucose + Maltohexaose | cytosol | 3.2.1.20 | WP_015896011.1 or WP_015896042.1 or WP_015897590.1 | -
Maltodextrin glucosidase (maltohexaose) | H2O + Maltohexaose → D-Glucose + Maltopentaose | cytosol | 3.2.1.20 | WP_015896011.1 or WP_015896042.1 or WP_015897590.1 | -
Maltodextrin glucosidase (maltopentaose) | H2O + Maltopentaose → D-Glucose + Maltotetraose | cytosol | 3.2.1.74 | WP_015896011.1 or WP_015896042.1 or WP_015897590.1 | -
Maltodextrin glucosidase (maltotetraose) | H2O + Maltotetraose → D-Glucose + Maltotriose | cytosol | - | WP_015896011.1 or WP_015896042.1 or WP_015897590.1 or WP_083770600.1 | -
Maltodextrin glucosidase (maltotriose) | H2O + Maltotriose → D-Glucose + Maltose | cytosol | 3.2.1.20 | WP_015896011.1 or WP_015896042.1 or WP_015897590.1 or WP_083770600.1 | -
Maltooligosyltrehalose synthase (maltotetraose) | Maltotetraose → Maltosyltrehalose | cytosol | - | WP_015897782.1 | -
Maltooligosyltrehalose trehalohydrolase (maltosyltrehalose) | H2O + Maltosyltrehalose → Maltose + Trehalose | cytosol | - | - | -
Alpha,alpha-trehalase | H2O + Trehalose → 2 D-Glucose | cytosol | 3.2.1.28 | WP_015897587.1 | -
Maltooligosyltrehalose synthase (maltopentaose) | Maltopentaose → Maltotriosyltrehalose | cytosol | - | WP_015897782.1 | -
Maltooligosyltrehalose trehalohydrolase (maltotriosyltrehalose) | H2O + Maltotriosyltrehalose → Maltotriose + Trehalose | cytosol | - | - | -
Maltooligosyltrehalose synthase (maltohexaose) | Maltohexaose → Maltotetraosyltrehalose | cytosol | - | WP_015897782.1 | -
Maltooligosyltrehalose trehalohydrolase (maltotetraosyltrehalose) | H2O + Maltotetraosyltrehalose → Maltotetraose + Trehalose | cytosol | - | - | -
Maltooligosyltrehalose synthase (maltoheptaose) | Maltoheptaose → Maltopentaosyltrehalose | cytosol | - | WP_015897782.1 | -
Maltooligosyltrehalose trehalohydrolase (maltopentaosyltrehalose) | H2O + Maltopentaosyltrehalose → Maltopentaose + Trehalose | cytosol | - | - | -
A-galactosidase (melibiose) | H2O + Melibiose → D-Galactose + D-Glucose | cytosol | 3.2.1.22 | WP_012680476.1 or WP_015896022.1 or WP_015896042.1 | -
Galactokinase | ATP + D-Galactose ⇌ ADP + Alpha-D-Galactose 1-phosphate + H+ | cytosol | 2.7.1.6 | WP_015897384.1 | -
UDPglucose--hexose-1-phosphate uridylyltransferase | Alpha-D-Galactose 1-phosphate + UDPglucose ⇌ D-Glucose 1-phosphate + UDPgalactose | cytosol | 2.7.7.12 | WP_012680474.1 | -
UDPglucose 4-epimerase | UDPglucose ⇌ UDPgalactose | cytosol | 5.1.3.2 | WP_015895866.1 or WP_015895997.1 or WP_015896623.1 or WP_015896918.1 or WP_015898506.1 or WP_083770490.1 | -
Galactitol-1-phosphate dehydrogenase | Galactitol 1-phosphate + NAD+ ⇌ H+ + NADH + D-Tagatose 6-phosphate | cytosol | 1.1.1.251, 1.1.1. | WP_015898314.1 | -
Phosphofructokinase | ATP + D-Tagatose 6-phosphate → ADP + H+ + D-Tagatose 1,6-biphosphate | cytosol | 2.7.1.56 | - | -
Glucuronate isomerase (D-glucuronate) | D-Glucuronate ⇌ D-Fructuronate | cytosol | 5.3.1.12 | WP_015897749.1 | -
Glucuronate isomerase (D-galacturonate) | D-Galacturonate ⇌ D-Tagaturonate | cytosol | 5.3.1.12 | WP_015897749.1 | -
Tagaturonate reductase | D-Altronate + NAD+ ⇌ H+ + NADH + D-Tagaturonate | cytosol | 1.1.1.58 | - | -
Hydroxypyruvate reductase (NADH) | H+ + Hydroxypyruvate + NADH → (R)-Glycerate + NAD+ | cytosol | 1.1.1.81 | WP_015897478.1 | -
Ketoinositol reductase | Myo-Inositol + NADP+ ⇌ H+ + NADPH + 2-Inosose | cytosol | - | WP_015897066.1 | -
B-galactosidase | H2O + Lactose → D-Galactose + D-Glucose | cytosol | 3.2.1.23 | WP_012680431.1 or WP_012680482.1 or WP_041839335.1 or WP_083770504.1 | -
B-galactosidase | H2O + Lactose → D-Galactose + D-Glucose | periplasm | 3.2.1.23 | WP_012680431.1 | -
Lyxose isomerase | L-Lyxose → L-Xylulose | cytosol | 5.3.1.- | - | -
L-xylulokinase | ATP + L-Xylulose → ADP + H+ + L-Xylulose 5-phosphate | cytosol | 2.7.1.53 | WP_015897846.1 | -
L-xylulose 5-phosphate 3-epimerase | L-Xylulose 5-phosphate → L-Ribulose 5-phosphate | cytosol | 5.1.3.22 | WP_015897850.1 | -
2-methylcitrate dehydratase | 2-Methylcitrate → Cis-2-Methylaconitate + H2O | cytosol | 4.2.1.79 | - | -
2-methylisocitrate dehydratase | Cis-2-Methylaconitate + H2O ⇌ Methylisocitrate | cytosol | 4.2.1.99 | WP_015897127.1 | -
Methylmalonyl-CoA mutase | Succinyl-CoA → (R)-Methylmalonyl-CoA | cytosol | 5.4.99.2 | WP_015897894.1 and WP_052294770.1 | -
Methylmalonyl-CoA epimerase | (R)-Methylmalonyl-CoA ⇌ (S)-Methylmalonyl-CoA | cytosol | 5.1.99.1 | WP_015896181.1 | -
Methylmalonyl-CoA decarboxylase | H+ + (S)-Methylmalonyl-CoA → CO2 + Propanoyl-CoA | cytosol | 4.1.1.9 | - | -
Phosphate acetyltransferase | Phosphate + Propanoyl-CoA → CoA + Propanoyl phosphate | cytosol | 2.3.1.8 | - | -
Propionate kinase | ADP + Propanoyl phosphate ⇌ ATP + Propionate (n-C3:0) | cytosol | 2.7.2.15 | WP_015897330.1 or WP_083770622.1 | -
Acetate-CoA ligase (ADP-forming) | ATP + CoA + Propionate (n-C3:0) → ADP + Phosphate + Propanoyl-CoA | cytosol | 6.2.1.13 | - | -
Phosphoglycolate phosphatase | 2-Phosphoglycolate + H2O → Glycolate + Phosphate | cytosol | 3.1.3.18 | WP_015897370.1 or WP_015897844.1 | -
Phosphomannomutase | D-Mannose 1-phosphate ⇌ D-Mannose 6-phosphate | cytosol | 5.4.2.8 | WP_012680545.1 or WP_015895996.1 or WP_015896197.1 | -
Mannose 6-phosphate phosphatase | H2O + D-Mannose 6-phosphate → D-Mannose + Phosphate | cytosol | - | WP_015896870.1 | -
Hexokinase (D-mannose:ATP) | ATP + D-Mannose → ADP + H+ + D-Mannose 6-phosphate | cytosol | 2.7.1.7 | - | -
L-rhamnose isomerase | L-Rhamnose ⇌ L-Rhamnulose | cytosol | 5.3.1.14 | WP_012680943.1 | -
Rhamnulokinase | ATP + L-Rhamnulose → ADP + H+ + L-Rhamnulose 1-phosphate | cytosol | 2.7.1.5 | WP_085947569.1 | -
Sucrose hydrolyzing enzyme | H2O + Sucrose → D-Fructose + D-Glucose | cytosol | 3.2.1.48 | WP_012680435.1 or WP_015897590.1 | -
Uridine hydrolase | H2O + Uridine → D-Ribose + Uracil | cytosol | 3.2.2.3 | WP_015897718.1 | -
3-methyl-2-oxopentanoate dehydrogenase (ferredoxin) | (S)-3-Methyl-2-oxopentanoate + CoA + Ferredoxin (oxidized form 4:2) ⇌ CO2 + H+ + 2-Methylbutanoyl-CoA + Ferredoxin (reduced form 4:2) | cytosol | - | - | -
Xylose isomerase | D-Xylose ⇌ D-Xylulose | cytosol | 5.3.1.5 | - | -
Xylulokinase | ATP + D-Xylulose → ADP + H+ + D-Xylulose 5-phosphate | cytosol | 2.7.1.17 | WP_015897834.1 or WP_015897846.1 | -
Glycerol-3-phosphatase | Glycerol 3-phosphate + H2O → Glycerol + Phosphate | cytosol | 3.1.3.21 | WP_015896870.1 or WP_015898343.1 | -
Glycerol kinase | ATP + Glycerol → ADP + Glycerol 3-phosphate + H+ | cytosol | 2.7.1.30 | WP_041839261.1 | -

Subsystem: Alternate Carbon Metabolism